One subsystem of iJO1366 (dn8-bit/Muacc), a genome-scale metabolic model of Escherichia coli str. K-12 substr. MG1655: 4 reactions.

1. muconate transport via diffusion (extracellular to periplasm)
   cis,cis-Muconate [extracellular] <-> cis,cis-Muconate [periplasm]

2. muconate transport via diffusion ( periplasm)
   cis,cis-Muconate [periplasm] <-> cis,cis-Muconate [cytoplasm]

3. catechol transport via diffusion (extracellular to periplasm)
   Catechol [extracellular] <-> Catechol [periplasm]

4. catechol transport via diffusion ( periplasm)
   Catechol [periplasm] <-> Catechol [cytoplasm]

Subsystem: Transport